A KEGG organism pathway
Organism: Alicyclobacillus acidocaldarius subsp. acidocaldarius Tc-4-1 (Prokaryotes > Bacteria > Bacilli > Alicyclobacillus)
Derived from the reference map by orthology, which does not show that the pathway is active here.

[Interactions and regulation (reference wiring, genes placed by orthology)]
- beta-Lactam antibiotics inhibits TC41_0468 [pbp2A] and mrdA.
- beta-Lactam antibiotics indirectly activates TC41_2766 [oppA] group (TC41_2766 [oppA], TC41_2765 [oppB], TC41_2764 [oppC], TC41_2763 [oppD], TC41_2762 [oppF]).

[Genes]
- TC41_2766: extracellular solute-binding protein family 5 [K15580]
- TC41_2765: binding-protein-dependent transport systems inner membrane component [K15581]
- TC41_2764: binding-protein-dependent transport systems inner membrane component [K15582]
- TC41_2763: oligopeptide/dipeptide ABC transporter, ATPase subunit [K15583]
- TC41_2762: oligopeptide/dipeptide ABC transporter, ATPase subunit [K10823]
- TC41_0468: Peptidoglycan glycosyltransferase [K12555; EC 2.4.99.28, 3.4.16.4]
- mrdA (TC41_2613): Peptidoglycan glycosyltransferase [K05515; EC 3.4.16.4]
- mrdA (TC41_2720): Peptidoglycan glycosyltransferase [K05515; EC 3.4.16.4]
- mrdA (TC41_0401): Peptidoglycan glycosyltransferase [K05515; EC 3.4.16.4]

This pathway is beta-Lactam resistance - Alicyclobacillus acidocaldarius subsp. acidocaldarius Tc-4-1.
KEGG pathway aad01501
Class: Human Diseases > Drug resistance: antimicrobial
